A KEGG organism pathway
Organism: Candidatus Profftella armatura (Diaphorina cf. continua) (Prokaryotes > Bacteria > Betaproteobacteria > Profftella)
The steps and any description are KEGG's general ones. This genome's genes are matched to them by orthology.
Only part of this genome's gene assignments is listed here.

Genes
rpoD (PADco_3520): RNA polymerase primary sigma factor [K03086]

Name of this pathway: Flagellar assembly - Candidatus Profftella armatura (Diaphorina cf. continua)
KEGG pathway parm02040
Class: Cellular Processes > Cell motility
